# De Novo Triacylglycerol Biosynthesis TG(21:0/16:0/a-21:0) (SMP0105801, PW106842)

Organism: Rattus norvegicus
Category: Metabolic

## Summary
A triglyceride (TG, triacylglycerol, TAG, or triacylglyceride) is an ester derived from glycerol and three fatty acids. Triglycerides are the main constituents of body fat in humans and other animals, as well as vegetable fat. They are also present in the blood to enable the bidirectional transference of adipose fat and blood glucose from the liver, and are a major component of human skin oils (Wikipedia). De novo biosynthesis of triglycerides is also known as the phosphatidic acid pathway, and it is mainly associated with the liver and adipose tissue. All membrane-localized enzymes are coloured dark green in the image. First, dihydroxyacetone phosphate (or glycerone phosphate) from glycolysis is used by the cytosolic enzyme glycerol-3-phosphate dehydrogenase [NAD(+)] to synthesize sn-glycerol 3-phosphate. Second, the mitochondrial outer membrane enzyme glycerol-3-phosphate acyltransferase esterifies an acyl-group to the sn-1 position of sn-glycerol 3-phosphate to form 1-acyl-sn-glycerol 3-phosphate (lysophosphatidic acid or LPA). The next three steps are localized to the endoplasmic reticulum membrane. The enzyme 1-acyl-sn-glycerol-3-phosphate acyltransferase converts LPA into phosphatidic acid (1,2-diacyl-sn-glycerol 3-phosphate) by esterifying an acyl-group to the sn-2 position of the glycerol backbone. Next, magnesium-dependent phosphatidate phosphatase catalyzes the conversion of phosphatidic acid into diacylglycerol. Last, the enzyme diacylglycerol O-acyltransferase synthesizes triacylglycerol from diacylglycerol and a fatty acyl-CoA.

## Steps
1. NADH + Dihydroxyacetone phosphate + Hydrogen Ion => NAD + Glycerol 3-phosphate; catalysed by Glycerol-3-phosphate dehydrogenase [NAD(+)], cytoplasmic (Gpd1l)
2. Heneicosanoyl-CoA + Glycerol 3-phosphate => Coenzyme A + LPA(21:0/0:0); catalysed by Glycerol-3-phosphate acyltransferase 2, mitochondrial (Gpat2)
3. Transport: LPA(21:0/0:0) [Mitochondrial Outer Membrane] => LPA(21:0/0:0) [Endoplasmic Reticulum Membrane]
4. LPA(21:0/0:0) + Palmityl-CoA => Coenzyme A + PA(21:0/16:0); catalysed by 1-acylglycerol-3-phosphate O-acyltransferase 1
5. Water + PA(21:0/16:0) => DG(21:0/16:0/0:0) + Phosphate; catalysed by Lipin 2
6. DG(21:0/16:0/0:0) + Anteisoheneicosanoyl-CoA => Coenzyme A + TG(21:0/16:0/a-21:0); catalysed by Diacylglycerol O-acyltransferase (Dgat1)

## Linked pathways
Glycolysis via Dihydroxyacetone phosphate

## Proteins
Glycerol-3-phosphate dehydrogenase [NAD(+)] (Gpd1l, D3ZAP9); Glycerol-3-phosphate acyltransferase 2, mitochondrial (Gpat2, D3ZI76); 1-acylglycerol-3-phosphate O-acyltransferase 1; Lipin 2; Diacylglycerol O-acyltransferase 1 (Dgat1, Q9ERM3)

## Metabolites
Anteisoheneicosanoyl-CoA; Coenzyme A; DG(21:0/16:0/0:0); Dihydroxyacetone phosphate; Glycerol 3-phosphate; Heneicosanoyl-CoA; Hydrogen Ion; LPA(21:0/0:0); NAD; NADH; PA(21:0/16:0); Palmityl-CoA; Phosphate; TG(21:0/16:0/a-21:0); Water